Pathway: Quorum sensing - Corynebacterium pseudotuberculosis FRC41
KEGG pathway cpu02024
Organism: Corynebacterium pseudotuberculosis FRC41 (Prokaryotes > Bacteria > Actinomycetota > Corynebacterium)
The steps and any description are KEGG's general ones. This genome's genes are matched to them by orthology.
Class: Cellular Processes > Cellular community - prokaryotes

Quorum sensing (QS) is a regulatory system that allows bacteria to share information about cell density and adjust gene expression accordingly. All QS bacteria produce and release chemical signal molecules called autoinducers (AIs) that increase in concentration as a function of cell density. The most commonly studied AIs belong to one of the following three categories: acylated homoserine lactones, also referred to as AI-1, used by Gram-negative bacteria; peptide signals, used by Gram-positive bacteria; and AI-2, used by both Gram-negative and Gram-positive bacteria. QS can be divided into at least 4 steps: production of AIs by the bacterial cell; release of AIs, either actively or passively, into the surrounding environment; recognition of AIs by specific receptors; and leading to changes in gene regulation once they exceed a threshold concentration. The processes controlled by QS include virulence, competence, conjugation, antibiotic production, motility, sporulation, and biofilm formation.

Genes:
CPFRC_10520: anthranilate synthase component 1 [K01657; EC 4.1.3.27]
CPFRC_10525: anthranilate synthase component II [K01658; EC 4.1.3.27]
CPFRC_07120: 3-deoxy-7-phosphoheptulonate synthase class II [K01626; EC 2.5.1.54]
CPFRC_01315: AMP-binding protein [K01897; EC 6.2.1.3]
CPFRC_07735: AMP-binding protein [K01897; EC 6.2.1.3]
CPFRC_01060: cyclic nucleotide-binding domain-containing protein [K10914]
ribD (CPFRC_05630): bifunctional diaminohydroxyphosphoribosylaminopyrimidine deaminase/5-amino-6-(5-phosphoribosylamino)uracil reductase RibD [K11752; EC 3.5.4.26, 1.1.1.193]
CPFRC_08115: EamA-like transporter family protein [K09936]
CPFRC_03815: ABC transporter substrate-binding protein [K15580]
CPFRC_03820: ABC transporter permease subunit [K15581]
CPFRC_03825: ABC transporter permease subunit [K15582]
CPFRC_03830: dipeptide ABC transporter ATP-binding protein [K10823]
CPFRC_03135: ABC transporter substrate-binding protein [K02035]
CPFRC_05895: peptide ABC transporter [K02035]
CPFRC_07820: ABC transporter substrate-binding protein [K02035]
CPFRC_03140: ABC transporter permease subunit [K02033]
CPFRC_07825: ABC transporter permease subunit [K02033]
CPFRC_07860: ABC transporter permease subunit [K02033]
CPFRC_09640: ABC transporter permease subunit [K02033]
CPFRC_10430: ABC transporter permease subunit [K02033]
CPFRC_03145: ABC transporter permease subunit [K02034]
CPFRC_07830: ABC transporter permease subunit [K02034]
CPFRC_10435: ATP-binding cassette domain-containing protein [K02031]
CPFRC_03150: ATP-binding cassette domain-containing protein [K02031]
CPFRC_07835: ATP-binding cassette domain-containing protein [K02031]
CPFRC_07885: ATP-binding cassette domain-containing protein [K02031]
CPFRC_10440: ATP-binding cassette domain-containing protein [K02032]
yidC (CPFRC_10155): membrane protein insertase YidC [K03217]
yidC (CPFRC_10640): membrane protein insertase YidC [K03217]
CPFRC_08210: S8 family serine peptidase [K14645; EC 3.4.21.-]
secE (CPFRC_01580): preprotein translocase subunit SecE [K03073]
secG (CPFRC_05565): preprotein translocase subunit SecG [K03075]
secY (CPFRC_01955): preprotein translocase subunit SecY [K03076]
yajC (CPFRC_05910): preprotein translocase subunit YajC [K03210]
secA (CPFRC_02620): preprotein translocase subunit SecA [K03070; EC 7.4.2.8]
secA2 (CPFRC_05025): accessory Sec system translocase SecA2 [K03070; EC 7.4.2.8]
ftsY (CPFRC_06710): signal recognition particle-docking protein FtsY [K03110]
CPFRC_06695: signal recognition particle protein [K03106; EC 3.6.5.4]
